One subsystem of Path2Models BMID000000141027, a genome-scale metabolic model of Halalkalicoccus jeotgali (strain DSM 18796 / CECT 7217 / JCM 14584 / KCTC 4019 / B3): 69 reactions and 74 genes.
The model assigns no subsystems; reactions are grouped by the KEGG pathway of their KEGG reaction, so a group may be only a fragment of its pathway. Arrows are two-way because the pipeline did not curate directions.

reaction | equation | compartment | EC | gene rule | PMID
ATP:pyruvate 2-O-phosphotransferase | pyruvate + ATP <=> H(+) + ADP + phosphoenolpyruvate | intracellular | 2.7.1.40 | pyk or ndk or HACJB3_RS03015 or ppsA | -
GTP:pyruvate 2-O-phosphotransferase | H(+) + pyruvate + GTP <=> H(+) + GDP(2-) + phosphoenolpyruvate | intracellular | 2.7.1.40 | pyk or ndk | -
2'-Deoxyguanosine 5'-diphosphate:oxidized-thioredoxin 2'-oxidoreductase | thioredoxin + GDP(2-) <=> thioredoxin disulfide + H2O + dGDP | intracellular | 1.17.4.1 | HACJB3_RS00825 or HACJB3_RS00830 or HACJB3_RS03675 or HACJB3_RS07335 | -
ATP:dGDP phosphotransferase | H(+) + ATP + dGDP <=> dGTP(3-) + ADP | intracellular | 2.7.4.6 | ndk or pyk | -
Deoxyguanosine 5'-triphosphate:DNA deoxynucleotidyltransferase (DNA-directed) | diphosphate(3-) + DNA <=> dGTP(3-) + DNA | intracellular | 2.7.7.7 | HACJB3_RS00605 or HACJB3_RS00685 or priL or HACJB3_RS11800 or HACJB3_RS16170 | -
2'-Deoxyguanosine 5'-triphosphate diphosphohydrolase | H2O + dGTP(3-) <=> H(+) + diphosphate(3-) + dGMP(2-) | intracellular | 3.5.4.25, 3.6.1.-, 3.6.1.19, 3.6.1.23, 3.6.1.55, 3.6.1.56 | HACJB3_RS04280 | -
2'-Deoxyguanosine 5'-monophosphate phosphohydrolase | H2O + dGMP(2-) <=> 2'-deoxyguanosine + phosphate | intracellular | 3.1.3.2, 3.1.3.31, 3.1.3.5, 3.1.3.6, 3.6.1.11 | surE | -
ATP:deoxyguanosine 5'-phosphotransferase | H(+) + dGMP(2-) + ADP <=> ATP + 2'-deoxyguanosine | intracellular | 2.7.1.113, 2.7.1.74 | surE | -
5-phosphoribosylamine:diphosphate phospho-alpha-D-ribosyltransferase (glutamate-amidating) | H2O + L-glutamine zwitterion + 5-phosphoribosyl diphosphate <=> diphosphate(3-) + 5-phosphonato-D-ribosylaminium(1-) + L-glutamate | intracellular | 2.4.2.14 | purF | -
Xanthosine-5'-phosphate:L-glutamine amido-ligase (AMP-forming) | H2O + 5'-xanthylate(2-) + ATP + L-glutamine zwitterion <=> 2 H(+) + diphosphate(3-) + GMP(3-) + AMP + L-glutamate | intracellular | 6.3.4.1, 6.3.5.2 | HACJB3_RS01165 or guaA or HACJB3_RS12430 | -
5'-Phosphoribosylformylglycinamide:L-glutamine amido-ligase (ADP-forming) | H2O + ATP + L-glutamine zwitterion + N(2)-formyl-N(1)-(5-phospho-D-ribosyl)glycinamide(2-) <=> H(+) + 2-(Formamido)-N1-(5-prime-phosphoribosyl)acetamidine + ADP + L-glutamate + phosphate | intracellular | 6.3.5.3 | purQ or purS or purL | -
2-(Formamido)-N1-(5-phosphoribosyl)acetamidine cyclo-ligase (ADP-forming) | H(+) + ATP + 2-(Formamido)-N1-(5-prime-phosphoribosyl)acetamidine <=> H(+) + 5-amino-1-(5-phosphonato-D-ribosyl)imidazol-3-ium + ADP + phosphate | intracellular | 6.3.3.1 | purM | -
5-amino-1-(5-phospho-D-ribosyl)imidazole:carbon-dioxide ligase (ADP-forming) | 2 H(+) + 5-carboxylatoamino-1-(5-O-phosphonato-D-ribosyl)imidazole(3-) + ADP + phosphate <=> ATP + 5-amino-1-(5-phosphonato-D-ribosyl)imidazol-3-ium + bicarbonate | intracellular | 6.3.4.18 | HACJB3_RS11340 | -
Xanthosine-5'-phosphate:ammonia ligase (AMP-forming) | 2 H(+) + diphosphate(3-) + GMP(3-) + AMP <=> NH4(+) + 5'-xanthylate(2-) + ATP | intracellular | 6.3.4.1, 6.3.5.2 | HACJB3_RS01165 or guaA or HACJB3_RS12430 | -
Adenine aminohydrolase | H(+) + adenine + H2O <=> NH4(+) + hypoxanthine | intracellular | 3.5.4.2 | HACJB3_RS06590 | -
Inosine ribohydrolase | H2O + inosine <=> hypoxanthine + beta-D-ribose | intracellular | 3.2.2.1, 3.2.2.2, 3.2.2.8 | HACJB3_RS12800 | -
Adenosine ribohydrolase | H2O + adenosine <=> adenine + beta-D-ribose | intracellular | 3.2.2.1, 3.2.2.7, 3.2.2.8 | HACJB3_RS12800 | -
Guanosine ribohydrolase | H2O + guanosine <=> guanine + beta-D-ribose | intracellular | 3.2.2.1, 3.2.2.2, 3.2.2.8 | HACJB3_RS12800 | -
Xanthosine ribohydrolase | H2O + xanthosine <=> 9H-xanthine + beta-D-ribose | intracellular | 3.2.2.1 | HACJB3_RS12800 | -
GMP:diphosphate 5-phospho-alpha-D-ribosyltransferase | guanine + 5-phosphoribosyl diphosphate <=> diphosphate(3-) + GMP(3-) | intracellular | 2.4.2.22, 2.4.2.7, 2.4.2.8 | HACJB3_RS01435 or hpt or hpt | -
Guanosine 5'-monophosphate phosphohydrolase | guanosine + phosphate <=> GMP(3-) + H2O | intracellular | 3.1.3.1, 3.1.3.2, 3.1.3.25, 3.1.3.31, 3.1.3.5, 3.1.3.6, 3.6.1.11 | surE | -
GTP diphosphohydrolase (diphosphate-forming) | H2O + GTP <=> H(+) + diphosphate(3-) + GMP(3-) | intracellular | 3.5.4.25, 3.6.1.19, 3.6.1.55, 3.6.1.8, 3.6.1.9 | HACJB3_RS04280 | -
ATP diphosphate-lyase (cyclizing; 3',5'-cyclic-AMP-forming) | ATP <=> diphosphate(3-) + 3',5'-cyclic AMP(1-) | intracellular | 4.6.1.1 | cyaB | -
ATP:polynucleotide adenylyltransferase | ATP + A 3'-phosphopolynucleotide <=> diphosphate(3-) + A 3'-phosphopolynucleotide | intracellular | 2.7.7.19, 2.7.7.48, 2.7.7.6 | spt4 or HACJB3_RS03750 or HACJB3_RS08295 or HACJB3_RS08405 or HACJB3_RS08410 or HACJB3_RS08435 or HACJB3_RS09585 or HACJB3_RS12450 or rpoA2 or HACJB3_RS13990 or rpoB or HACJB3_RS14000 or HACJB3_RS14005 or spt4 or HACJB3_RS05645 or HACJB3_RS13410 | -
GTP:RNA guanylyltransferase (DNA-directed) | A 3'-phosphopolynucleotide + GTP <=> diphosphate(3-) + A 3'-phosphopolynucleotide | intracellular | 2.7.7.48, 2.7.7.6 | spt4 or HACJB3_RS03750 or HACJB3_RS08295 or HACJB3_RS08405 or HACJB3_RS08410 or HACJB3_RS08435 or HACJB3_RS09585 or HACJB3_RS12450 or rpoA2 or HACJB3_RS13990 or rpoB or HACJB3_RS14000 or HACJB3_RS14005 or spt4 or HACJB3_RS05645 or HACJB3_RS13410 | -
Deoxyadenosine 5'-triphosphate:DNA deoxynucleotidyltransferase (DNA-directed) | diphosphate(3-) + DNA <=> dATP + DNA | intracellular | 2.7.7.7 | HACJB3_RS00605 or HACJB3_RS00685 or priL or HACJB3_RS11800 or HACJB3_RS16170 | -
ATP:dADP phosphotransferase | ATP + dADP <=> dATP + ADP | intracellular | 2.7.4.6 | ndk or pyk | -
dATP:pyruvate 2-O-phosphotransferase | pyruvate + dATP <=> H(+) + dADP + phosphoenolpyruvate | intracellular | 2.7.1.40 | pyk or ndk | -
2'-Deoxyadenosine 5'-diphosphate:oxidized-thioredoxin 2'-oxidoreductase | thioredoxin + ADP <=> thioredoxin disulfide + H2O + dADP | intracellular | 1.17.4.1 | HACJB3_RS00825 or HACJB3_RS00830 or HACJB3_RS03675 or HACJB3_RS07335 | -
ATP:dAMP phosphotransferase | dADP + ADP <=> ATP + dAMP | intracellular | 2.7.4.11, 2.7.4.3 | HACJB3_RS05500 | -
2'-Deoxyadenosine 5'-monophosphate phosphohydrolase | H2O + dAMP <=> 2'-deoxyadenosine + phosphate | intracellular | 3.1.3.5 | surE | -
ATP:deoxyadenosine 5'-phosphotransferase | H(+) + dAMP + ADP <=> ATP + 2'-deoxyadenosine | intracellular | 2.7.1.74, 2.7.1.76 | surE | -
dGTP:pyruvate 2-O-phosphotransferase | pyruvate + dGTP(3-) <=> H(+) + dGDP + phosphoenolpyruvate | intracellular | 2.7.1.40 | pyk or ndk | -
AMP:diphosphate phospho-D-ribosyltransferase | adenine + 5-phosphoribosyl diphosphate <=> diphosphate(3-) + AMP | intracellular | 2.4.2.7, 2.4.2.8 | HACJB3_RS01435 or hpt or hpt | -
Inosine 5'-triphosphate pyrophosphohydrolase | H2O + ITP(3-) <=> H(+) + diphosphate(3-) + IMP(2-) | intracellular | 3.6.1.-, 3.6.1.19, 3.6.1.8 | HACJB3_RS04280 | -
IMP 1,2-hydrolase (decyclizing) | IMP(2-) + H2O <=> 5-formamido-1-(5-phospho-D-ribosyl)imidazole-4-carboxamide(2-) | intracellular | 2.1.2.3, 3.5.4.10 | HACJB3_RS00700 or purH | -
10-Formyltetrahydrofolate:5'-phosphoribosyl-5-amino-4-imidazolecarboxamide formyltransferase | 10-formyltetrahydrofolate(2-) + 5-amino-1-(5-phospho-D-ribosyl)imidazole-4-carboxamide(2-) <=> 5-formamido-1-(5-phospho-D-ribosyl)imidazole-4-carboxamide(2-) + (6S)-5,6,7,8-tetrahydrofolate | intracellular | 2.1.2.3 | purH | -
5-formaminoimidazole-4-carboxamide-1-beta-D-ribofuranosyl 5'-monophosphate synthetase | ATP + 5-amino-1-(5-phospho-D-ribosyl)imidazole-4-carboxamide(2-) + formate <=> 5-formamido-1-(5-phospho-D-ribosyl)imidazole-4-carboxamide(2-) + ADP + phosphate | intracellular | 6.3.4.- | purH | -
10-Formyltetrahydrofolate:5'-phosphoribosylglycinamide formyltransferase | H(+) + N(2)-formyl-N(1)-(5-phospho-D-ribosyl)glycinamide(2-) + (6S)-5,6,7,8-tetrahydrofolate <=> 10-formyltetrahydrofolate(2-) + N(1)-(5-phospho-D-ribosyl)glycinamide(1-) | intracellular | 2.1.2.2 | purH | -
5-Phospho-D-ribosylamine:glycine ligase (ADP-forming) | H(+) + N(1)-(5-phospho-D-ribosyl)glycinamide(1-) + ADP + phosphate <=> glycine + ATP + 5-phosphonato-D-ribosylaminium(1-) | intracellular | 6.3.4.13 | purD | -
IMP:L-aspartate ligase (GDP-forming) | H(+) + IMP(2-) + L-aspartate(1-) + GTP <=> 2 H(+) + GDP(2-) + N(6)-(1,2-dicarboxylatoethyl)-AMP(4-) + phosphate | intracellular | 6.3.4.4 | HACJB3_RS08080 | -
N6-(1,2-dicarboxyethyl)AMP AMP-lyase (fumarate-forming) | AMP + fumarate(2-) <=> N(6)-(1,2-dicarboxylatoethyl)-AMP(4-) | intracellular | 4.3.2.2 | purB | -
ATP:GDP phosphotransferase | H(+) + GTP + ADP <=> ATP + GDP(2-) | intracellular | 2.7.4.6, 2.7.4.8 | ndk or pyk | -
Inosine 5'-monophosphate phosphohydrolase | inosine + phosphate <=> IMP(2-) + H2O | intracellular | 3.1.3.1, 3.1.3.31, 3.1.3.5 | surE | -
IMP:NAD+ oxidoreductase | H(+) + NADH(2-) + 5'-xanthylate(2-) <=> IMP(2-) + H2O + NAD(+) | intracellular | 1.1.1.205 | guaB or HACJB3_RS11270 or HACJB3_RS15375 | -
urate,NADH:oxygen oxidoreductase (5-hydroxyisourate forming) | H(+) + NADH(2-) + dioxygen + 7,9-dihydro-1H-purine-2,6,8(3H)-trione <=> 5-hydroxyisouric acid + H2O + NAD(+) | intracellular | 1.14.13.113 | pucL | -
Urate:oxygen oxidoreductase | H2O + dioxygen + 7,9-dihydro-1H-purine-2,6,8(3H)-trione <=> 5-hydroxyisouric acid + hydrogen peroxide | intracellular | 1.7.3.3 | pucL | -
5-hydroxyisourate amidohydrolase | H(+) + 5-hydroxy-2-oxo-4-ureido-2,5-dihydro-1H-imidazole-5-carboxylate <=> 5-hydroxyisouric acid + H2O | intracellular | 3.5.2.17 | uraH | -
XTP pyrophosphohydrolase | H(+) + diphosphate(3-) + 5'-xanthylate(2-) <=> XTP(3-) + H2O | intracellular | 3.6.1.-, 3.6.1.19 | HACJB3_RS04280 | -
2'-Deoxyinosine-5'-triphosphate pyrophosphohydrolase | dITP + H2O <=> H(+) + diphosphate(3-) + dIMP | intracellular | 3.6.1.-, 3.6.1.19 | HACJB3_RS04280 | -
GTP diphosphate-lyase (cyclizing; 3',5'-cyclic-GMP-forming) | diphosphate(3-) + 3',5'-cyclic GMP(1-) <=> GTP | intracellular | 4.6.1.1, 4.6.1.2 | cyaB | -
1-(5'-Phosphoribosyl)-5-amino-4-imidazolecarboxamide:pyrophosphate phosphoribosyltransferase | 5-phosphoribosyl diphosphate + 5-amino-4-imidazolecarboxyamide <=> diphosphate(3-) + 5-amino-1-(5-phospho-D-ribosyl)imidazole-4-carboxamide(2-) | intracellular | 2.4.2.7 | HACJB3_RS01435 or hpt or hpt | -
1-(5'-Phosphoribosyl)-5-amino-4-(N-succinocarboxamide)-imidazole AMP-lyase | (2S)-2-[5-amino-1-(5-O-phosphonato-beta-D-ribosyl)imidazole-4-carboxamido]succinate <=> 5-amino-1-(5-phospho-D-ribosyl)imidazole-4-carboxamide(2-) + fumarate(2-) | intracellular | 4.3.2.2 | purB | -
Adenosine:phosphate alpha-D-ribosyltransferase | adenosine + phosphate <=> adenine + alpha-D-ribose 1-phosphate(2-) | intracellular | 2.4.2.1, 2.4.2.28 | HACJB3_RS12800 | -
D-Ribose 1,5-phosphomutase | alpha-D-ribose 1-phosphate(2-) <=> D-ribose 5-phosphate | intracellular | 5.4.2.2, 5.4.2.7 | glmM | -
ATP:D-ribose-5-phosphate diphosphotransferase | H(+) + AMP + 5-phosphoribosyl diphosphate <=> ATP + D-ribose 5-phosphate | intracellular | 2.7.6.1 | prs | -
ADP-ribose ribophosphohydrolase | H2O + ADP-D-ribose <=> 2 H(+) + AMP + D-ribose 5-phosphate | intracellular | 3.6.1.-, 3.6.1.13, 3.6.1.21, 3.6.1.53 | HACJB3_RS04480 or HACJB3_RS12840 | -
Urea amidohydrolase | 2 H(+) + urea + H2O <=> CO(2) + 2 NH4(+) | intracellular | 3.5.1.5 | HACJB3_RS03120 or ureC or HACJB3_RS03130 | -
2-oxo-4-hydroxy-4-carboxy-5-ureidoimidazoline decarboxylase | H(+) + 5-hydroxy-2-oxo-4-ureido-2,5-dihydro-1H-imidazole-5-carboxylate <=> CO(2) + Allantoin | intracellular | 4.1.1.-, 4.1.1.n1 | uraD | -
Xanthosine 5'-phosphate phosphohydrolase | H2O + 5'-xanthylate(2-) <=> xanthosine + phosphate | intracellular | 3.1.3.5 | surE | -
1-(5-Phosphoribosyl)-5-amino-4-carboxyimidazole:L-aspartate ligase (ADP-forming) | H(+) + (2S)-2-[5-amino-1-(5-O-phosphonato-beta-D-ribosyl)imidazole-4-carboxamido]succinate + ADP + phosphate <=> ATP + L-aspartate(1-) + 5-amino-1-(5-phosphonato-D-ribosyl)imidazole-4-carboxylate | intracellular | 6.3.2.6 | HACJB3_RS04710 | -
5-carboxyamino-1-(5-phospho-D-ribosyl)imidazole carboxymutase | 5-amino-1-(5-phosphonato-D-ribosyl)imidazole-4-carboxylate <=> 5-carboxylatoamino-1-(5-O-phosphonato-D-ribosyl)imidazole(3-) | intracellular | 5.4.99.18 | purE | -
ATP:ADP phosphatransferase | ATP + ADP <=> ATP + ADP | intracellular | 2.4.2.12, 2.7.4.6, 3.6.4.10 | ndk or pyk | -
ATP:AMP phosphotransferase | AMP + ATP <=> 2 ADP | intracellular | 2.7.4.3 | HACJB3_RS05500 | -
ATP:IDP phosphotransferase | H(+) + ATP + IDP <=> ITP(3-) + ADP | intracellular | 2.7.4.6 | ndk | -
ATP:dIDP phosphotransferase | dIDP + ATP <=> dITP + ADP | intracellular | 2.7.4.6 | ndk | -
ATP phosphohydrolase | H2O + ATP <=> H(+) + ADP + phosphate | intracellular | 3.6.3.6 | ahaH or HACJB3_RS01855 or HACJB3_RS01860 or HACJB3_RS01865 or HACJB3_RS01870 or HACJB3_RS01875 or HACJB3_RS01880 or HACJB3_RS01885 or HACJB3_RS01900 | -
ATP:adenosine 5'-phosphotransferase | H(+) + AMP + ADP <=> adenosine + ATP | intracellular | 2.7.1.20, 2.7.1.74 | surE | -
Adenosine 5'-monophosphate phosphohydrolase | adenosine + phosphate <=> AMP + H2O | intracellular | 3.1.3.1, 3.1.3.2, 3.1.3.31, 3.1.3.5, 3.1.3.6, 3.6.1.11, 3.6.1.5, 3.6.1.9 | surE | -

Subsystem: Purine metabolism